myb71 (jotech/gapseq): L-aspartate degradation III (anaerobic)
Organism: an organism or community that the file does not name
4 reactions and 5 genes.

reaction | equation | compartment | EC | gene rule | PMID
rxn00187_c0: L-Glutamate:ammonia ligase (ADP-forming) | NH3 + ATP + L-Glutamate → Phosphate + H+ + ADP + L-Glutamine | cytosol | 6.3.1.2 | MYb71_1_1430 or MYb71_2_664 or MYb71_2_856 | -
rxn00347_c0: L-Aspartate ammonia-lyase | L-Aspartate → NH3 + Fumarate | cytosol | 3.5.1.38, 3.5.1.2 | MYb71_1_2628 or MYb71_2_1716 | -
rxn31278_c0: glutamine synthetase, putative | NH3 + ATP + Undecaprenyl-diphospho-N-acetylmuramoyl-(N-acetylglucosamine)-L-alanyl-D-glutamyl-L-lysyl-D-alanyl-D-alanine → Phosphate + H+ + ADP + Undecaprenyl-diphospho-N-acetylmuramoyl-(N-acetylglucosamine)-L-alanyl-D-glutaminyl-L-lysyl-D-alanyl-D-alanine | cytosol | 6.3.1.2 | MYb71_1_1430 or MYb71_2_664 or MYb71_2_856 | -
rxn31279_c0: glutamine synthetase, putative | NH3 + ATP + Undecaprenyl-diphospho-N-acetylmuramoyl--N-acetylglucosamine-L-ala-D-glu-meso-2-6-diaminopimeloyl-D-ala-D-ala → Phosphate + H+ + ADP + Undecaprenyl-diphospho-N-acetylmuramoyl-(N-acetylglucosamine)-L-alanyl-D-glutaminyl-meso-2,6-diaminopimeloyl-D-alanyl-D-alanine | cytosol | 6.3.1.2 | MYb71_1_1430 or MYb71_2_664 or MYb71_2_856 | -